Cardiolipin Biosynthesis CL(16:0/18:1(9Z)/14:0/20:3(11Z,14Z,17Z)) (SMP0637051)

Organism: Rattus norvegicus
Category: Metabolite Pathway / Metabolic
Propagated by homology from SMP0206177

Summary
Cardiolipin (CL) is an important component of the inner mitochondrial membrane where it constitutes about 20% of the total lipid composition. It is essential for the optimal function of numerous enzymes that are involved in mitochondrial energy metabolism (Wikipedia). Cardiolipin biosynthesis occurs mainly in the mitochondria, but there also exists an alternative synthesis route for CDP-diacylglycerol that takes place in the endoplasmic reticulum. This second route may supplement this pathway. All membrane-localized enzymes are coloured dark green in the image. First, dihydroxyacetone phosphate (or glycerone phosphate) from glycolysis is used by the cytosolic enzyme glycerol-3-phosphate dehydrogenase [NAD(+)] to synthesize sn-glycerol 3-phosphate. Second, the mitochondrial outer membrane enzyme glycerol-3-phosphate acyltransferase esterifies an acyl-group to the sn-1 position of sn-glycerol 3-phosphate to form 1-acyl-sn-glycerol 3-phosphate (lysophosphatidic acid or LPA). Third, the enzyme 1-acyl-sn-glycerol-3-phosphate acyltransferase converts LPA into phosphatidic acid (PA or 1,2-diacyl-sn-glycerol 3-phosphate) by esterifying an acyl-group to the sn-2 position of the glycerol backbone. PA is then transferred to the inner mitochondrial membrane to continue cardiolipin synthesis. Fourth, magnesium-dependent phosphatidate cytidylyltransferase catalyzes the conversion of PA into CDP-diacylglycerol. Fifth, CDP-diacylglycerol--glycerol-3-phosphate 3-phosphatidyltransferase synthesizes phosphatidylglycerophosphate (PGP). Sixth, phosphatidylglycerophosphatase and protein-tyrosine phosphatase dephosphorylates PGP to form phosphatidylglycerol (PG). Last, cardiolipin synthase catalyzes the synthesis of cardiolipin by transferring a phosphatidyl group from a second CDP-diacylglycerol to PG. It requires a divalent metal cation cofactor.

References
PMID 15057822, PMID 22673903, PMID 15489334, PMID 15632090